892 (emmaatlls/git_repository_emma): Alternate Carbon and Nitrogen source, Amines and Polyamines Metabolism
Organism: an organism or community that the file does not name
25 reactions and 27 genes.
The model file names no subsystems; reactions are grouped by the subsystem or pathway that their identifiers have in BiGG, VMH, KEGG or MetaCyc, so a group may be only a fragment of its pathway.

reaction | equation | compartment | EC | gene rule | PMID
BETALDHy: Betaine-aldehyde dehydrogenase | Betaine aldehyde + H2O + Nicotinamide adenine dinucleotide phosphate → Glycine betaine + 2 H+ + Nicotinamide adenine dinucleotide phosphate - reduced | cytosol | 1.2.1.8 | OIDAAP_03425 or OIDAAP_03549 | -
GBDM: Glycine betaine demethylase | Glycine betaine + H2O + O2 → N,N-Dimethylglycine + Formaldehyde + Hydrogen peroxide | cytosol | - | OIDAAP_05613 | -
DMGDH2: Dimethylglycine dehydrogenase | N,N-Dimethylglycine + H2O + Nicotinamide adenine dinucleotide ⇌ Formaldehyde + H+ + Nicotinamide adenine dinucleotide - reduced + Sarcosine | cytosol | - | OIDAAP_00408 and OIDAAP_00409 | -
SARCOX2: Sarcosine oxidase  tetrahydrofolate dependent | O2 + Sarcosine + 5,6,7,8-Tetrahydrofolate → Glycine + Hydrogen peroxide + 5,10-Methylenetetrahydrofolate | cytosol | - | OIDAAP_02847 and OIDAAP_02848 and OIDAAP_02849 and OIDAAP_02850 | -
CHOLSH: CHOLINE-SULFATASE-RXN | Choline sulfate + H2O → Choline + H+ + Sulfate | cytosol | 3.1.6.6 | OIDAAP_05991 | -
CREAT: Creatinase | Creatine cytosol + H2O → Sarcosine + Urea | cytosol | - | - | -
CRNDH: Carnitine 3 dehydrogenase | L-Carnitine + Nicotinamide adenine dinucleotide → 3 dehydrocarnitine + H+ + Nicotinamide adenine dinucleotide - reduced | cytosol | - | OIDAAP_00401 | -
OCOAT4: 3 oxoacid CoA transferase  Succinyl CoA dehydrocarnitine | 3 dehydrocarnitine + Succinyl-CoA → 3 dehydrocarnitine coenzyme A + Succinate | cytosol | - | OIDAAP_02879 | -
GLYBACT1r: Glycine betaine CoA C acetyltransferase | Coenzyme A + 3 dehydrocarnitine coenzyme A ⇌ Acetyl-CoA + Glycine betaine coenzyme A | cytosol | - | OIDAAP_01234 or OIDAAP_04483 or OIDAAP_04545 | -
GLYBCOAT: Glycine betaine CoA thioesterase | Glycine betaine coenzyme A + H2O → Coenzyme A + Glycine betaine + H+ | cytosol | - | OIDAAP_05313 | -
CRTNIH: Creatinine iminohydrolase | Creatinine + H2O + H+ → N Methylhydantoin + Ammonium | cytosol | - | OIDAAP_03994 | -
NMTHDA: N methylhydantoinase  ATP hydrolysing | ATP + 2 H2O + N Methylhydantoin → N Carbamoylsarcosine + ADP + 2 H+ + Phosphate | cytosol | - | OIDAAP_00098 and OIDAAP_03356 | -
CARBSARAH: N carbamoylsarcosine amidohydrolase | N Carbamoylsarcosine + H2O + 2 H+ → CO2 + Ammonium + Sarcosine | cytosol | - | OIDAAP_06503 | -
PTRCTA2: Putrescine Transaminase  pyruvate | Putrescine + Pyruvate → 4-Aminobutanal + L-Alanine | cytosol | - | OIDAAP_04825 or OIDAAP_05936 | -
GG15DAPAH: Gamma glutamyl delta amino valeric acid hydrolase | Gamma glutamyl gamma delta Aminovalerate acid + H2O → 5-Aminopentanoate + L-Glutamate | cytosol | - | OIDAAP_01036 | -
GG15DAPS: Gamma glutamyl cadaverine synthase | 1,5-Diaminopentane + ATP + L-Glutamate → ADP + Gamma glutamyl cadaverine synthase + H+ + Phosphate | cytosol | - | - | -
GG15DAPO: Gamma glutamyl cadaverine oxidase | Gamma glutamyl cadaverine synthase + H2O + O2 → Gamma glutamyl delta Aminopentanal + Hydrogen peroxide + Ammonium | cytosol | - | OIDAAP_01367 or OIDAAP_04469 or OIDAAP_05939 | -
GG15DAPDxr: Gamma glutamyl delta aminovalerate dehydrogenase | Gamma glutamyl delta Aminopentanal + H2O + Nicotinamide adenine dinucleotide ⇌ Gamma glutamyl gamma delta Aminovalerate acid + 2 H+ + Nicotinamide adenine dinucleotide - reduced | cytosol | - | OIDAAP_03814 | -
GGDAPS: Gamma glutamyl diaminopropane synthase | 1 3 Diaminopropane + ATP + L-Glutamate → ADP + Gamma glutamyl diaminopropane + H+ + Phosphate | cytosol | - | - | -
GGDAPO: Gamma glutamyl diaminopropane oxidase | Gamma glutamyl diaminopropane + H2O + O2 → Gamma glutamyl beta Aminopropion aldehyde + Hydrogen peroxide + Ammonium | cytosol | - | OIDAAP_01367 | -
GGDAPDxr: Gamma glutamyl beta aminopropionate dehydrogenase | Gamma glutamyl beta Aminopropion aldehyde + H2O + Nicotinamide adenine dinucleotide ⇌ Gamma glutamyl gamma beta Aminopropionate + 2 H+ + Nicotinamide adenine dinucleotide - reduced | cytosol | - | OIDAAP_03814 | -
GGDAPAH: Gamma glutamyl beta aminopropionic acid hydrolase | Gamma glutamyl gamma beta Aminopropionate + H2O → Beta-Alanine + L-Glutamate | cytosol | - | OIDAAP_01036 | -
GGSPMDS: Gamma glutamyl spermidine synthase | ATP + L-Glutamate + Spermidine → ADP + Gamma glutamyl spermidine + H+ + Phosphate | cytosol | - | - | -
GGSPMDO: Gamma glutamyl spermidine oxidase | Gamma glutamyl spermidine + H2O + O2 → 1 3 Diaminopropane + Gamma-glutamyl-gamma-butyraldehyde + Hydrogen peroxide | cytosol | - | OIDAAP_01367 or OIDAAP_04469 or OIDAAP_05939 | -
GGGABADxr: Gamma glutamyl gamma aminobutyric acid dehydrogenase | Gamma-glutamyl-gamma-butyraldehyde + H2O + Nicotinamide adenine dinucleotide ⇌ Gamma-glutamyl-gamma aminobutyric acid + 2 H+ + Nicotinamide adenine dinucleotide - reduced | cytosol | - | OIDAAP_03814 | -

Genes: OIDAAP_03425, OIDAAP_03549, OIDAAP_06503, OIDAAP_05991, OIDAAP_00401, OIDAAP_03994, OIDAAP_00408, OIDAAP_00409, OIDAAP_05613, OIDAAP_01036, OIDAAP_03814, OIDAAP_01367, OIDAAP_04469, OIDAAP_05939, OIDAAP_01234, OIDAAP_04483, OIDAAP_04545, OIDAAP_05313, OIDAAP_00098, OIDAAP_03356, OIDAAP_02879, OIDAAP_04825, OIDAAP_05936, OIDAAP_02847, OIDAAP_02848, OIDAAP_02849, OIDAAP_02850